# Metabolic pathways - Ursus arctos (brown bear) (part 8 of 14)
KEGG pathway uah01100
Organism: Ursus arctos (brown bear) (Eukaryotes > Animals > Mammals > Carnivora)
The steps and any description are KEGG's general ones. This genome's genes are matched to them by orthology.

Further reactions
  Glycine + 2-Oxoglutarate <=> Glyoxylate + L-Glutamate. Glycine + H2O + Oxygen <=> Glyoxylate + Ammonia + Hydrogen peroxide (R00366, EC 1.4.3.3). Catalysed by D-amino-acid oxidase: DAO (113267077).
  Glyoxylate <=> Glycolate. Glycolate + NADP+ <=> Glyoxylate + NADPH + H+ (R00465, EC 1.1.1.79). Catalysed by glyoxylate/hydroxypyruvate reductase: GRHPR.
  Glyoxylate <=> (4R)-4-Hydroxy-2-oxoglutarate. (4R)-4-Hydroxy-2-oxoglutarate <=> Pyruvate + Glyoxylate (R00471, EC 4.1.3.16). Catalysed by 4-hydroxy-2-oxoglutarate aldolase: HOGA1 (113251791).
  (4R)-4-Hydroxy-2-oxoglutarate <=> L-erythro-4-Hydroxyglutamate. L-erythro-4-Hydroxyglutamate + 2-Oxoglutarate <=> (4R)-4-Hydroxy-2-oxoglutarate + L-Glutamate (R05052, EC 2.6.1.1). Catalysed by aspartate aminotransferase, cytoplasmic: GOT1, GOT1L1; aspartate aminotransferase, mitochondrial: GOT2.
  L-erythro-4-Hydroxyglutamate <=> L-1-Pyrroline-3-hydroxy-5-carboxylate. L-1-Pyrroline-3-hydroxy-5-carboxylate + NAD+ + 2 H2O <=> L-erythro-4-Hydroxyglutamate + NADH + H+ (R04444, EC 1.2.1.88). Catalysed by 1-pyrroline-5-carboxylate dehydrogenase: ALDH4A1.
  L-erythro-4-Hydroxyglutamate <=> L-1-Pyrroline-3-hydroxy-5-carboxylate. L-1-Pyrroline-3-hydroxy-5-carboxylate + NADP+ + 2 H2O <=> L-erythro-4-Hydroxyglutamate + NADPH + H+ (R04445, EC 1.2.1.88). Catalysed by 1-pyrroline-5-carboxylate dehydrogenase: ALDH4A1.
  L-erythro-4-Hydroxyglutamate <=> L-4-Hydroxyglutamate semialdehyde. L-erythro-4-Hydroxyglutamate + NADH + H+ <=> L-4-Hydroxyglutamate semialdehyde + NAD+ + H2O (R05051, EC 1.2.1.88). Catalysed by 1-pyrroline-5-carboxylate dehydrogenase: ALDH4A1.
  L-Serine + Glyoxylate <=> Glycine + Hydroxypyruvate. L-Serine + Pyruvate <=> Hydroxypyruvate + L-Alanine (R00585, EC 2.6.1.51). Catalysed by alanine-glyoxylate transaminase / serine-glyoxylate transaminase / serine-pyruvate transaminase: AGXT.
  Pyridoxine <=> Pyridoxine phosphate. ATP + Pyridoxine <=> ADP + Pyridoxine phosphate (R01909, EC 2.7.1.35). Catalysed by pyridoxine kinase: PDXK (113253277).
  Pyridoxine <=> Pyridoxine phosphate. Pyridoxine + Orthophosphate <=> Pyridoxine phosphate + H2O (R01911, EC 3.1.3.74). Catalysed by pyridoxal phosphatase: PDXP (113241802); pyridoxal phosphate phosphatase PHOSPHO2: PHOSPHO2 (113250798).
  Hydroxypyruvate <=> 2-Hydroxy-3-oxopropanoate (R01394, EC 5.3.1.22). Catalysed by hydroxypyruvate isomerase: HYI (113254785).
  Glycine <=> L-2-Amino-3-oxobutanoic acid. Acetyl-CoA + Glycine <=> CoA + L-2-Amino-3-oxobutanoic acid (R00371, EC 2.3.1.29). Catalysed by glycine C-acetyltransferase: GCAT (113241796).
  Glycine <=> L-Threonine. L-Threonine <=> Glycine + Acetaldehyde (R00751, EC 4.1.2.48). Catalysed by threonine aldolase: 113244568.
  L-Threonine <=> L-2-Amino-3-oxobutanoic acid. L-Threonine + NAD+ <=> L-2-Amino-3-oxobutanoic acid + NADH + H+ (R01465, EC 1.1.1.103). Catalysed by threonine 3-dehydrogenase: 113270031, 123002003.
  L-Aspartate <=> N-Acetyl-L-aspartate. Acetyl-CoA + L-Aspartate <=> CoA + N-Acetyl-L-aspartate (R00487, EC 2.3.1.17). Catalysed by aspartate N-acetyltransferase: ASPNAT (113245722).
  L-Aspartate <=> N-Acetyl-L-aspartate. N-Acetyl-L-aspartate + H2O <=> Acetate + L-Aspartate (R00488, EC 3.5.1.15). Catalysed by aspartoacylase: ASPA (113269151).
  D-Aspartate <=> Oxaloacetate. D-Aspartate + H2O + Oxygen <=> Oxaloacetate + Ammonia + Hydrogen peroxide (R00359, EC 1.4.3.1). Catalysed by D-aspartate oxidase: DDO (113264740).
  Acetate <=> Acetyl-CoA. Acetyl-CoA + H2O <=> CoA + Acetate (R00227, EC 3.1.2.1). Catalysed by acetyl-CoA hydrolase: ACOT12 (113254979).
  Acetate <=> Acetyl adenylate. ATP + Acetate <=> Diphosphate + Acetyl adenylate (R00316, EC 6.2.1.1). Catalysed by acetyl-CoA synthetase: ACSS1, ACSS2.
  Acetyl adenylate <=> Acetyl-CoA. Acetyl adenylate + CoA <=> AMP + Acetyl-CoA (R00236, EC 6.2.1.1). Catalysed by acetyl-CoA synthetase: ACSS1, ACSS2.
  Acetaldehyde <=> Acetate. Acetaldehyde + NAD+ + H2O <=> Acetate + NADH + H+ (R00710, EC 1.2.1.3). Catalysed by aldehyde dehydrogenase (NAD+): ALDH16A1, ALDH1B1, ALDH2, ALDH3A2; aldehyde dehydrogenase family 9 member A1: ALDH9A1; aldehyde dehydrogenase family 7 member A1: ALDH7A1.
  Acetaldehyde <=> Acetate. Acetaldehyde + NADP+ + H2O <=> Acetate + NADPH + H+ (R00711, EC 1.2.1.5). Catalysed by aldehyde dehydrogenase (NAD(P)+): ALDH3B1, ALDH3B2, ALDH3A1.
  Pyruvate <=> (R)-Lactate. (R)-Lactate + 2 Ferricytochrome c <=> Pyruvate + 2 Ferrocytochrome c + 2 H+ (R00197, EC 1.1.2.4). Catalysed by D-lactate dehydrogenase (cytochrome): LDHD (113252492).
  Acetyl phosphate <=> Acetate. Acetyl phosphate + H2O <=> Acetate + Orthophosphate (R00317, EC 3.6.1.7). Catalysed by acylphosphatase: ACYP2 (113245706), ACYP1 (113270321).
  Pyruvate <=> Acetyl-CoA. Pyruvate + CoA + NAD+ <=> Acetyl-CoA + CO2 + NADH + H+ (R00209, EC 1.2.1.104). Catalysed by pyruvate dehydrogenase E1 component subunit alpha: PDHA1 (113242248), PDHA2 (113263025); pyruvate dehydrogenase E1 component subunit beta: PDHB (113257022); dihydrolipoyl dehydrogenase: DLD; pyruvate dehydrogenase E2 component (dihydrolipoyllysine-residue acetyltransferase): DLAT (113260048).
  Pyruvate <=> (S)-Lactate. (S)-Lactate + NAD+ <=> Pyruvate + NADH + H+ (R00703, EC 1.1.1.27). Catalysed by L-lactate dehydrogenase: 113251634, 113254570, LDHB (113257807), 113258247, 113259593, 113263400, LDHC (113265123), LDHA (113265126), 113267922.
  Pyruvate <=> L-Cysteine. L-Cysteine + H2O <=> Hydrogen sulfide + Pyruvate + Ammonia (R00782, EC 4.4.1.1, 4.4.1.13). Catalysed by kynurenine---oxoglutarate transaminase / cysteine-S-conjugate beta-lyase / glutamine---phenylpyruvate transaminase: KYAT3, KYAT1; cystathionine gamma-lyase: CTH.
  L-Cystine <=> Thiocysteine. L-Cystine + H2O <=> Pyruvate + Ammonia + Thiocysteine (R02408, EC 4.4.1.1, 4.4.1.13). Catalysed by kynurenine---oxoglutarate transaminase / cysteine-S-conjugate beta-lyase / glutamine---phenylpyruvate transaminase: KYAT3, KYAT1; cystathionine gamma-lyase: CTH.
  L-Cysteate <=> 3-Sulfopyruvate. L-Cysteate + 2-Oxoglutarate <=> 3-Sulfopyruvate + L-Glutamate (R02433, EC 2.6.1.1). Catalysed by aspartate aminotransferase, cytoplasmic: GOT1, GOT1L1; aspartate aminotransferase, mitochondrial: GOT2.
  Pyruvate <=> Mercaptopyruvate. Mercaptopyruvate + Thioredoxin <=> Hydrogen sulfide + Pyruvate + Thioredoxin disulfide (R03105, EC 2.8.1.2). Catalysed by thiosulfate/3-mercaptopyruvate sulfurtransferase: MPST (113255974), TST (113255975).
  Mercaptopyruvate <=> L-Cysteine. L-Cysteine + 2-Oxoglutarate <=> Mercaptopyruvate + L-Glutamate (R00895, EC 2.6.1.3). Catalysed by cysteine transaminase: CISD1 (113259063).
  3-Sulfinylpyruvate <=> 3-Sulfino-L-alanine. 3-Sulfino-L-alanine + 2-Oxoglutarate <=> 3-Sulfinylpyruvate + L-Glutamate (R02619, EC 2.6.1.1). Catalysed by aspartate aminotransferase, cytoplasmic: GOT1, GOT1L1; aspartate aminotransferase, mitochondrial: GOT2.
  3-Sulfino-L-alanine <=> L-Cysteine. L-Cysteine + Oxygen <=> 3-Sulfino-L-alanine (R00893, EC 1.13.11.20). Catalysed by cysteine dioxygenase: CDO1 (113261607).
  L-Cysteine + [Enzyme]-cysteine <=> [Enzyme]-S-sulfanylcysteine. [Enzyme]-cysteine + L-Cysteine <=> [Enzyme]-S-sulfanylcysteine + L-Alanine (R07460, EC 2.8.1.7). Catalysed by cysteine desulfurase: NFS1 (113258544).
  3-Sulfino-L-alanine <=> Hypotaurine. 3-Sulfino-L-alanine <=> Hypotaurine + CO2 (R02466, EC 4.1.1.15, 4.1.1.29). Catalysed by glutamate decarboxylase: GAD2, GAD1, 113253470; sulfinoalanine decarboxylase / aspartate 1-decarboxylase: GADL1, CSAD.
  Taurine <=> L-Cysteate. L-Cysteate <=> Taurine + CO2 (R01682, EC 4.1.1.15, 4.1.1.29). Catalysed by glutamate decarboxylase: GAD2, GAD1, 113253470; sulfinoalanine decarboxylase / aspartate 1-decarboxylase: GADL1, CSAD.
  Hypotaurine <=> Taurine. Hypotaurine + NADPH + H+ + Oxygen <=> Taurine + NADP+ + H2O (R12959, EC 1.8.1.-). Catalysed by dimethylaniline monooxygenase (N-oxide forming) / hypotaurine monooxygenase: FMO4 (113262842), FMO1 (113262844), FMO2 (113262845), 113262846, 113262847, 113268763, FMO5 (125280867).
  Mercaptopyruvate <=> L-Cysteine. L-Cysteine + 2-Oxoglutarate <=> Mercaptopyruvate + Glutamate (R00896, EC 2.6.1.1). Catalysed by aspartate aminotransferase, cytoplasmic: GOT1, GOT1L1; aspartate aminotransferase, mitochondrial: GOT2.
  Phosphoenolpyruvate <=> Pyruvate. Nucleoside triphosphate + Pyruvate <=> NDP + Phosphoenolpyruvate (R02320, EC 2.7.1.40). Catalysed by pyruvate kinase: PKM; pyruvate kinase isozymes R/L: PKLR.
  Oxaloacetate <=> L-Aspartate. L-Aspartate + H2O + Oxygen <=> Oxaloacetate + Ammonia + Hydrogen peroxide (R00357, EC 1.4.3.2). Catalysed by L-amino-acid oxidase: IL4I1, 113254224.
  2-Oxoglutarate <=> Succinyl-CoA. 2-Oxoglutarate + CoA + NAD+ <=> Succinyl-CoA + CO2 + NADH + H+ (R08549, EC 1.2.1.105). Catalysed by 2-oxoglutarate dehydrogenase E1 component: OGDHL, OGDH; dihydrolipoyl dehydrogenase: DLD; 2-oxoglutarate dehydrogenase E2 component (dihydrolipoamide succinyltransferase): DLST.
  D-Glutamate <=> D-Glutamine. D-Glutamine + H2O <=> D-Glutamate + Ammonia (R01579, EC 3.5.1.2). Catalysed by glutaminase: GLS, GLS2.
  D-Glutamate <=> 5-Oxo-D-proline. D-Glutamate <=> 5-Oxo-D-proline + H2O (R01583, EC 4.2.1.48). Catalysed by D-glutamate cyclase: DGLUCY (113267360).
  trans,trans-Farnesyl diphosphate <=> Squalene. 2 trans,trans-Farnesyl diphosphate + NADPH + H+ <=> Squalene + 2 Diphosphate + NADP+ (R06223, EC 2.5.1.21). Catalysed by farnesyl-diphosphate farnesyltransferase: FDFT1.
  Lanosterol <=> 4,4-Dimethyl-5alpha-cholesta-8,14,24-trien-3beta-ol. Lanosterol + 6 Reduced ferredoxin + 6 H+ + 3 Oxygen <=> 4,4-Dimethyl-5alpha-cholesta-8,14,24-trien-3beta-ol + Formate + 6 Oxidized ferredoxin + 4 H2O (R12323, EC 1.14.15.36). Catalysed by sterol 14alpha-demethylase: 113259854.
  Zymosterol <=> 5alpha-Cholesta-7,24-dien-3beta-ol (R04804, EC 5.3.3.5). Catalysed by cholestenol Delta-isomerase: EBP.
  Desmosterol <=> Cholesterol. Cholesterol + NADP+ <=> Desmosterol + H+ + NADPH (R01457, EC 1.3.1.72). Catalysed by Delta24-sterol reductase: DHCR24.
  7-Dehydrodesmosterol <=> 7-Dehydrocholesterol. 7-Dehydrodesmosterol + NADPH + H+ <=> 7-Dehydrocholesterol + NADP+ (R07507, EC 1.3.1.72). Catalysed by Delta24-sterol reductase: DHCR24.
  Lathosterol <=> 5alpha-Cholesta-7,24-dien-3beta-ol. Lathosterol + NADP+ <=> 5alpha-Cholesta-7,24-dien-3beta-ol + NADPH + H+ (R05703, EC 1.3.1.72). Catalysed by Delta24-sterol reductase: DHCR24.
  2-Methylpropanoyl-CoA <=> 2-Methylprop-2-enoyl-CoA. 2-Methylpropanoyl-CoA + Acceptor <=> 2-Methylprop-2-enoyl-CoA + Reduced acceptor (R02661, EC 1.3.8.1, 1.3.8.5, 1.3.8.7, 1.3.99.-). Catalysed by butyryl-CoA dehydrogenase: ACADS; acyl-CoA dehydrogenase: ACADM; short-chain 2-methylacyl-CoA dehydrogenase: ACADSB; isobutyryl-CoA dehydrogenase: ACAD8 (113259847).
  2-Methylprop-2-enoyl-CoA <=> (S)-3-Hydroxyisobutyryl-CoA. 2-Methylprop-2-enoyl-CoA + H2O <=> (S)-3-Hydroxyisobutyryl-CoA (R04224, EC 4.2.1.17). Catalysed by enoyl-CoA hydratase: ECHS1; enoyl-CoA hydratase / 3-hydroxyacyl-CoA dehydrogenase / 3,2-trans-enoyl-CoA isomerase: EHHADH; enoyl-CoA hydratase / long-chain 3-hydroxyacyl-CoA dehydrogenase: HADHA.
  (S)-3-Hydroxyisobutyryl-CoA <=> (S)-3-Hydroxyisobutyrate. (S)-3-Hydroxyisobutyryl-CoA + H2O <=> CoA + (S)-3-Hydroxyisobutyrate (R05064, EC 3.1.2.4). Catalysed by 3-hydroxyisobutyryl-CoA hydrolase: HIBCH.
  (S)-3-Hydroxyisobutyrate <=> (S)-Methylmalonate semialdehyde. (S)-3-Hydroxyisobutyrate + NAD+ <=> (S)-Methylmalonate semialdehyde + NADH + H+ (R05066, EC 1.1.1.31). Catalysed by 3-hydroxyisobutyrate dehydrogenase: HIBADH (113262129).
  (S)-Methylmalonate semialdehyde <=> Propanoyl-CoA. (S)-Methylmalonate semialdehyde + CoA + NAD+ <=> Propanoyl-CoA + CO2 + NADH + H+ (R00935, EC 1.2.1.27). Catalysed by malonate-semialdehyde dehydrogenase (acetylating) / methylmalonate-semialdehyde dehydrogenase: ALDH6A1.
  (S)-Methylmalonate semialdehyde <=> Methylmalonate. (S)-Methylmalonate semialdehyde + NAD+ + H2O <=> Methylmalonate + NADH + H+ (R03869, EC 1.2.1.3). Catalysed by aldehyde dehydrogenase (NAD+): ALDH16A1, ALDH1B1, ALDH2, ALDH3A2; aldehyde dehydrogenase family 9 member A1: ALDH9A1; aldehyde dehydrogenase family 7 member A1: ALDH7A1.
  (S)-Methylmalonate semialdehyde <=> Methylmalonate. Methylmalonate + Hydrogen peroxide <=> (S)-Methylmalonate semialdehyde + Oxygen + H2O (R03871, EC 1.2.3.1). Catalysed by aldehyde oxidase: 113250605, AOX1, 113250607.
  (S)-Methylmalonate semialdehyde <=> L-3-Aminoisobutanoate. L-3-Aminoisobutanoate + 2-Oxoglutarate <=> (S)-Methylmalonate semialdehyde + L-Glutamate (R04188, EC 2.6.1.22). Catalysed by 4-aminobutyrate aminotransferase / (S)-3-amino-2-methylpropionate transaminase: ABAT.
  2-Methylpropanoyl-CoA <=> [Dihydrolipoyllysine-residue (2-methylpropanoyl)transferase] S-(2-methylpropanoyl)dihydrolipoyllysine. 2-Methylpropanoyl-CoA + Enzyme N6-(dihydrolipoyl)lysine <=> CoA + [Dihydrolipoyllysine-residue (2-methylpropanoyl)transferase] S-(2-methylpropanoyl)dihydrolipoyllysine (R02662, EC 2.3.1.168). Catalysed by 2-oxoisovalerate dehydrogenase E2 component (dihydrolipoyl transacylase): DBT.
  (9Z,12Z,15Z)-Octadecatrienoic acid <=> Phosphatidylcholine. Phosphatidylcholine + H2O <=> 1-Acyl-sn-glycero-3-phosphocholine + (9Z,12Z,15Z)-Octadecatrienoic acid (R07859, EC 3.1.1.4). Catalysed by secretory phospholipase A2: PLA2G3 (113245052), PLA2G12A (113255558), PLA2G12B (113259166), PLA2G1B (113267116), PLA2G2C (113268224), PLA2G2F (113268619), PLA2G2D (113268620), PLA2G5 (113268621), PLA2G2E (113268622), 113270877, 130542973; phospholipase B1, membrane-associated: PLB1 (113267984); cytosolic phospholipase A2: PLA2G4F (113241915), PLA2G4D (113241916), PLA2G4E (113241996), PLA2G4B (113241998), PLA2G4A (113262763); calcium-independent phospholipase A2: PLA2G6 (113241785); HRAS-like suppressor 3: PLAAT3 (113244202), 113244203.
  Phosphatidylcholine <=> Phosphatidate. Phosphatidylcholine + H2O <=> Phosphatidate + Choline (R01310, EC 3.1.4.4). Catalysed by phospholipase D1/2: PLD1 (113255060), PLD2 (113271085); phospholipase D3/4: PLD3 (113243570), PLD4 (113267186).
  Phosphatidylcholine <=> Phosphatidylserine. Phosphatidylcholine + L-Serine <=> Phosphatidylserine + Choline (R07377). Catalysed by phosphatidylserine synthase 1: PTDSS1 (113252906).
  (9Z,12Z,15Z)-Octadecatrienoic acid <=> Phosphatidylcholine. Phosphatidylcholine + H2O <=> 2-Acyl-sn-glycero-3-phosphocholine + (9Z,12Z,15Z)-Octadecatrienoic acid (R07860, EC 3.1.1.32). Catalysed by HRAS-like suppressor 3: PLAAT3, 113244203.
  Phenylpyruvate <=> 2-Hydroxyphenylacetate. Phenylpyruvate + Oxygen <=> 2-Hydroxyphenylacetate + CO2 (R01372, EC 1.13.11.27). Catalysed by 4-hydroxyphenylpyruvate dioxygenase: HPD.
  Phenylpyruvate <=> 2-Hydroxy-3-phenylpropenoate (R01378, EC 5.3.2.1). Catalysed by phenylpyruvate tautomerase: MIF (113247035).
  L-Phenylalanine <=> Phenylpyruvate. L-Phenylalanine + H2O + Oxygen <=> Phenylpyruvate + Ammonia + Hydrogen peroxide (R00689, EC 1.4.3.2). Catalysed by L-amino-acid oxidase: IL4I1, 113254224.
  Phenylacetic acid <=> Phenylacetaldehyde. Phenylacetaldehyde + NAD+ + H2O <=> Phenylacetic acid + NADH + H+ (R02536, EC 1.2.1.5). Catalysed by aldehyde dehydrogenase (NAD(P)+): ALDH3B1, ALDH3B2, ALDH3A1.
  Phenylacetic acid <=> Phenylacetaldehyde. Phenylacetaldehyde + NADP+ + H2O <=> Phenylacetic acid + NADPH + H+ (R02537, EC 1.2.1.5). Catalysed by aldehyde dehydrogenase (NAD(P)+): ALDH3B1, ALDH3B2, ALDH3A1.
  3-Fumarylpyruvate <=> Fumarate + Pyruvate. 3-Fumarylpyruvate + H2O <=> Fumarate + Pyruvate (R01085, EC 3.7.1.5). Catalysed by acylpyruvate hydrolase: FAHD1 (113245129).
  Gentisate aldehyde <=> 2,5-Dihydroxybenzoate. 2,5-Dihydroxybenzoate + Hydrogen peroxide <=> Gentisate aldehyde + Oxygen + H2O (R02657, EC 1.2.3.1). Catalysed by aldehyde oxidase: 113250605, AOX1, 113250607.
  L-Phenylalanine <=> Phenethylamine. L-Phenylalanine <=> Phenethylamine + CO2 (R00699, EC 4.1.1.28). Catalysed by aromatic-L-amino-acid/L-tryptophan decarboxylase: DDC.
  L-Phenylalanine <=> L-Tyrosine. Tetrahydrobiopterin + L-Phenylalanine + Oxygen <=> Dihydrobiopterin + L-Tyrosine + H2O (R01795, EC 1.14.16.1). Catalysed by phenylalanine-4-hydroxylase: PAH (113256075).
  L-Tyrosine + 3,4-Dihydroxy-L-phenylalanine <=> Dopaquinone. 3,4-Dihydroxy-L-phenylalanine + L-Tyrosine + Oxygen <=> Dopaquinone + 3,4-Dihydroxy-L-phenylalanine + H2O (R02078, EC 1.14.18.1). Catalysed by tyrosinase: TYR.
  3-(4-Hydroxyphenyl)pyruvate <=> 2-Hydroxy-3-(4-hydroxyphenyl)propenoate (R03342, EC 5.3.2.1). Catalysed by phenylpyruvate tautomerase: MIF.
  4-Hydroxyphenylacetaldehyde <=> 4-Hydroxyphenylacetate. 4-Hydroxyphenylacetaldehyde + NAD+ + H2O <=> 4-Hydroxyphenylacetate + NADH + H+ (R02695, EC 1.2.1.5). Catalysed by aldehyde dehydrogenase (NAD(P)+): ALDH3B1, ALDH3B2, ALDH3A1.
  4-Hydroxyphenylacetaldehyde <=> 4-Hydroxyphenylacetate. 4-Hydroxyphenylacetaldehyde + NADP+ + H2O <=> 4-Hydroxyphenylacetate + NADPH + H+ (R02697, EC 1.2.1.5). Catalysed by aldehyde dehydrogenase (NAD(P)+): ALDH3B1, ALDH3B2, ALDH3A1.
  Mandelonitrile <=> Prunasin. Prunasin + H2O <=> Mandelonitrile + D-Glucose (R02558, EC 3.2.1.21). Catalysed by beta-glucosidase: 113266744.
  Prunasin <=> Amygdalin. Prunasin + D-Glucose <=> Amygdalin + H2O (R02985, EC 3.2.1.21). Catalysed by beta-glucosidase: 113266744.
  Quercetin <=> Isoquercitrin. Isoquercitrin + H2O <=> Quercetin + beta-D-Glucose (R13065, EC 3.2.1.21). Catalysed by beta-glucosidase: 113266744.
  4-Coumaryl alcohol <=> p-Hydroxyphenyl lignin (R04007, EC 1.11.1.7). Catalysed by peroxiredoxin 6: PRDX6 (113262820).
  Coniferyl alcohol <=> Guaiacyl lignin (R02596, EC 1.11.1.7). Catalysed by peroxiredoxin 6: PRDX6.
  Sinapyl alcohol <=> Syringyl lignin (R03919, EC 1.11.1.7). Catalysed by peroxiredoxin 6: PRDX6.
  cis-Aconitate <=> Itaconate. cis-Aconitate <=> Itaconate + CO2 (R02243, EC 4.1.1.6). Catalysed by aconitate decarboxylase: ACOD1 (113251432).
  Citrate <=> beta-Citryl-L-glutamate. ATP + Citrate + L-Glutamate <=> ADP + Orthophosphate + beta-Citryl-L-glutamate (R10677, EC 6.3.1.17). Catalysed by beta-citrylglutamate/N-acetylaspartylglutamate synthase: RIMKLB (113257923).
  3-Phospho-D-glyceroyl phosphate <=> 2,3-Bisphospho-D-glycerate (R01662, EC 5.4.2.4). Catalysed by bisphosphoglycerate/phosphoglycerate mutase: BPGM.
  2,3-Bisphospho-D-glycerate <=> 3-Phospho-D-glycerate. 2,3-Bisphospho-D-glycerate + Protein histidine <=> 3-Phospho-D-glycerate + Protein N(tau)-phospho-L-histidine (R01516, EC 5.4.2.11). Catalysed by bisphosphoglycerate/phosphoglycerate mutase: BPGM.
  2,3-Bisphospho-D-glycerate <=> 2-Phospho-D-glycerate. 2,3-Bisphospho-D-glycerate + H2O <=> 2-Phospho-D-glycerate + Orthophosphate (R09532, EC 3.1.3.80). Catalysed by multiple inositol-polyphosphate phosphatase / 2,3-bisphosphoglycerate 3-phosphatase: MINPP1 (113258980).
  D-Ribulose 5-phosphate <=> D-Ribulose. ATP + D-Ribulose <=> ADP + D-Ribulose 5-phosphate (R01526, EC 2.7.1.47). Catalysed by D-ribulokinase: FGGY (113254608).
  GTP <=> GMP. GTP + H2O <=> GMP + Diphosphate (R00426, EC 3.6.1.9). Catalysed by ectonucleotide pyrophosphatase/phosphodiesterase family member 1/3: ENPP3, ENPP1.
  GMP <=> GDP. GDP + H2O <=> GMP + Orthophosphate (R00328, EC 3.6.1.5, 3.6.1.6). Catalysed by apyrase: 113248403, ENTPD8, ENTPD1, ENTPD3; ectonucleoside triphosphate diphosphohydrolase 5/6: ENTPD5 (113270347); ectonucleoside triphosphate diphosphohydrolase 4: ENTPD4 (113269982).
  GDP <=> GTP. GTP + H2O <=> GDP + Orthophosphate (R00335, EC 3.6.1.5). Catalysed by apyrase: 113248403, ENTPD8, ENTPD1, ENTPD3.
  Guanosine 3'-diphosphate 5'-triphosphate <=> Guanosine 3',5'-bis(diphosphate). Guanosine 3'-diphosphate 5'-triphosphate + H2O <=> Guanosine 3',5'-bis(diphosphate) + Orthophosphate (R03409, EC 3.6.1.11). Catalysed by exopolyphosphatase: PRUNE1 (113246187).
  Guanosine 3',5'-bis(diphosphate) <=> GDP. Guanosine 3',5'-bis(diphosphate) + H2O <=> GDP + Diphosphate (R00336, EC 3.1.7.2). Catalysed by guanosine-3',5'-bis(diphosphate) 3'-pyrophosphohydrolase: HDDC3 (113263717).
  GDP <=> GTP. GTP + Pyruvate <=> GDP + Phosphoenolpyruvate (R00430, EC 2.7.1.40). Catalysed by pyruvate kinase: PKM; pyruvate kinase isozymes R/L: PKLR.
  GTP <=> 3',5'-Cyclic GMP. GTP <=> 3',5'-Cyclic GMP + Diphosphate (R00434, EC 4.6.1.1, 4.6.1.2). Catalysed by adenylate cyclase 1: ADCY1 (113257705); adenylate cyclase 2: ADCY2 (113260807); adenylate cyclase 3: ADCY3 (113270586); adenylate cyclase 4: ADCY4 (113246056); adenylate cyclase 5: ADCY5 (113252326); adenylate cyclase 6: ADCY6 (113257671); adenylate cyclase 7: ADCY7 (113252223); adenylate cyclase 8: ADCY8 (113252717); adenylate cyclase 9: ADCY9 (113270857); adenylate cyclase 10: 113261044, ADCY10 (113262877); guanylate cyclase soluble subunit alpha: GUCY1A1 (113255781), GUCY1A2 (113260215); guanylate cyclase soluble subunit beta: 113251013, GUCY1B1 (113255783); heat-stable enterotoxin receptor: GUCY2C (113257858); guanylate cyclase 2D/E: 113269343, GUCY2D (113271141); guanylate cyclase 2F: GUCY2F (113241196); atrial natriuretic peptide receptor 1: NPR1 (113245333); atrial natriuretic peptide receptor 2: NPR2 (113260460); guanylate cyclase 2G: 113251629.
  3',5'-Cyclic GMP <=> GMP. 3',5'-Cyclic GMP + H2O <=> GMP (R01234, EC 3.1.4.17, 3.1.4.35). Catalysed by rod cGMP-specific 3',5'-cyclic phosphodiesterase subunit alpha: PDE6A (113263938); cGMP-inhibited 3',5'-cyclic phosphodiesterase B: PDE3B (113246251); dual 3',5'-cyclic-AMP and -GMP phosphodiesterase 11: PDE11A (113250721); calcium/calmodulin-dependent 3',5'-cyclic nucleotide phosphodiesterase: PDE1A (113250695), PDE1B (113257511), PDE1C (113262440); rod cGMP-specific 3',5'-cyclic phosphodiesterase subunit beta: PDE6B (113245735); cone cGMP-specific 3',5'-cyclic phosphodiesterase subunit alpha': PDE6C (113243179); retinal rod rhodopsin-sensitive cGMP 3',5'-cyclic phosphodiesterase subunit delta: PDE6D (113250346); retinal rod rhodopsin-sensitive cGMP 3',5'-cyclic phosphodiesterase subunit gamma: PDE6G (113244513); retinal cone rhodopsin-sensitive cGMP 3',5'-cyclic phosphodiesterase subunit gamma: PDE6H (113257848); high affinity cGMP-specific 3',5'-cyclic phosphodiesterase 9: PDE9A (113254876); cGMP-specific 3',5'-cyclic phosphodiesterase: PDE5A (113255615); cGMP-dependent 3',5'-cyclic phosphodiesterase: PDE2A (113269273); cAMP and cAMP-inhibited cGMP 3',5'-cyclic phosphodiesterase 10: PDE10A (113259637); cGMP-inhibited 3',5'-cyclic phosphodiesterase A: PDE3A (113257829).
  Guanine <=> GMP. GMP + Diphosphate <=> Guanine + 5-Phospho-alpha-D-ribose 1-diphosphate (R01229, EC 2.4.2.8). Catalysed by hypoxanthine phosphoribosyltransferase: 113266411, HPRT1 (113270974).
  Xanthine <=> Xanthosine 5'-phosphate. Xanthosine 5'-phosphate + Diphosphate <=> Xanthine + 5-Phospho-alpha-D-ribose 1-diphosphate (R02142, EC 2.4.2.8). Catalysed by hypoxanthine phosphoribosyltransferase: 113266411, HPRT1.
  Xanthosine 5'-phosphate <=> Xanthosine. Xanthosine 5'-phosphate + H2O <=> Xanthosine + Orthophosphate (R02719, EC 3.1.3.5). Catalysed by 5'-nucleotidase: NT5C, NT5C2, NT5C1A, NT5C1B, NT5M; 5'-nucleotidase: NT5E.
  Xanthosine <=> Xanthine. Xanthosine + Orthophosphate <=> Xanthine + alpha-D-Ribose 1-phosphate (R02297, EC 2.4.2.1). Catalysed by purine-nucleoside phosphorylase: PNP.
  1-Methylxanthine <=> 1,7-Dimethylxanthine. 1,7-Dimethylxanthine <=> 1-Methylxanthine (R07943, EC 1.14.14.1). Catalysed by cytochrome P450 family 1 subfamily A2: 113240971.
  1,7-Dimethylxanthine <=> 5-Acetylamino-6-formylamino-3-methyluracil (R07940, EC 2.3.1.5). Catalysed by arylamine N-acetyltransferase: 113245585.
  1,7-Dimethylxanthine <=> 1,7-Dimethyluric acid (R07945, EC 1.14.14.1). Catalysed by cytochrome P450 family 1 subfamily A2: 113240971.
  1,7-Dimethylxanthine <=> 1,7-Dimethyluric acid. 1,7-Dimethylxanthine + Oxygen + H2O <=> 1,7-Dimethyluric acid + Hydrogen peroxide (R07977, EC 1.17.3.2). Catalysed by xanthine dehydrogenase/oxidase: XDH.
  dGTP <=> dGMP. dGTP + H2O <=> dGMP + Diphosphate (R01855, EC 3.6.1.-). Catalysed by XTP/dITP diphosphohydrolase: ITPA (113258397).
  Deoxyguanosine <=> dGMP. ATP + Deoxyguanosine <=> ADP + dGMP (R01967, EC 2.7.1.113). Catalysed by deoxycitidine/deoxyadenosine/deoxyguanosine kinase: DCK (113263298); deoxyguanosine kinase: DGUOK (113243857).
  Deoxyguanosine <=> dGMP. dGMP + H2O <=> Deoxyguanosine + Orthophosphate (R01968, EC 3.1.3.5, 3.1.3.89). Catalysed by 5'-nucleotidase: NT5C, NT5C2, NT5C1A, NT5C1B, NT5M; 5'-deoxynucleotidase: HDDC2 (113259412); 5'-nucleotidase: NT5E.
  Deoxyguanosine <=> Guanine. Deoxyguanosine + Orthophosphate <=> Guanine + 2-Deoxy-D-ribose 1-phosphate (R01969, EC 2.4.2.1). Catalysed by purine-nucleoside phosphorylase: PNP.
  Dihydrofolate <=> Folate. Dihydrofolate + NAD+ <=> Folate + NADH + H+ (R02235, EC 1.5.1.3). Catalysed by dihydrofolate reductase: 113254535, DHFR.
  Folate <=> Tetrahydrofolate. Tetrahydrofolate + 2 NAD+ <=> Folate + 2 NADH + 2 H+ (R00937, EC 1.5.1.3). Catalysed by dihydrofolate reductase: 113254535, DHFR.
  Tetrahydrofolate <=> 10-Formyltetrahydrofolate. 10-Formyltetrahydrofolate + NADP+ + H2O <=> Tetrahydrofolate + CO2 + NADPH + H+ (R00941, EC 1.5.1.6). Catalysed by formyltetrahydrofolate dehydrogenase: ALDH1L2 (113255960), ALDH1L1 (113257287).
  5,10-Methylenetetrahydrofolate <=> 5-Methyltetrahydrofolate. 5-Methyltetrahydrofolate + NADP+ <=> 5,10-Methylenetetrahydrofolate + NADPH + H+ (R01224, EC 1.5.1.53). Catalysed by methylenetetrahydrofolate reductase (NADPH): MTHFR (113270501).
  Tetrahydrofolate <=> Folinic acid. Folinic acid + L-Glutamate <=> Tetrahydrofolate + N-Formyl-L-glutamate (R03189, EC 2.1.2.5). Catalysed by glutamate formiminotransferase / formiminotetrahydrofolate cyclodeaminase: FTCD.
  Folinic acid <=> 5,10-Methenyltetrahydrofolate. ATP + Folinic acid + H+ <=> ADP + Orthophosphate + 5,10-Methenyltetrahydrofolate (R02301, EC 6.3.3.2). Catalysed by 5-formyltetrahydrofolate cyclo-ligase: MTHFS (113263782).
  5,10-Methenyltetrahydrofolate <=> 5-Formiminotetrahydrofolate. 5-Formiminotetrahydrofolate + H+ <=> 5,10-Methenyltetrahydrofolate + Ammonia (R02302, EC 4.3.1.4). Catalysed by glutamate formiminotransferase / formiminotetrahydrofolate cyclodeaminase: FTCD.
  Tetrahydrofolate <=> 10-Formyltetrahydrofolate. L-Methionyl-tRNA + 10-Formyltetrahydrofolate <=> Tetrahydrofolate + N-Formylmethionyl-tRNA (R03940, EC 2.1.2.9). Catalysed by methionyl-tRNA formyltransferase: MTFMT (113240861).
  Tetrahydrofolate <=> 5,10-Methenyltetrahydrofolate. 5'-Phosphoribosylglycinamide + 5,10-Methenyltetrahydrofolate + H2O <=> 5'-Phosphoribosyl-N-formylglycinamide + Tetrahydrofolate (R04326, EC 2.1.2.2). Catalysed by phosphoribosylamine--glycine ligase / phosphoribosylglycinamide formyltransferase / phosphoribosylformylglycinamidine cyclo-ligase: GART.
  Folate <=> Tetrahydrofolate. Tetrahydrofolate + 2 NADP+ <=> Folate + 2 NADPH + 2 H+ (R00940, EC 1.5.1.3). Catalysed by dihydrofolate reductase: 113254535, DHFR.
  Dihydrofolate <=> Folate. Dihydrofolate + NADP+ <=> Folate + NADPH + H+ (R02236, EC 1.5.1.3). Catalysed by dihydrofolate reductase: 113254535, DHFR.
  L-Methionine <=> 4-Methylthio-2-oxobutanoic acid. L-Methionine + H2O + Oxygen <=> 4-Methylthio-2-oxobutanoic acid + Ammonia + Hydrogen peroxide (R00648, EC 1.4.3.2). Catalysed by L-amino-acid oxidase: IL4I1, 113254224.
  Methanethiol <=> Hydrogen sulfide. Methanethiol + Oxygen + H2O <=> Hydrogen sulfide + Formaldehyde + Hydrogen peroxide (R01851, EC 1.8.3.4). Catalysed by methanethiol oxidase: SELENBP1 (113246114).
  Thiosulfate <=> Sulfite. Thiosulfate + Cyanide ion <=> Sulfite + Thiocyanate (R01931, EC 2.8.1.1). Catalysed by thiosulfate/3-mercaptopyruvate sulfurtransferase: MPST, TST.
  ADP <=> AMP. ADP + H2O <=> AMP + Orthophosphate (R00122, EC 3.6.1.5). Catalysed by apyrase: 113248403, ENTPD8, ENTPD1, ENTPD3.
  AMP <=> Adenosine. ATP + Adenosine <=> ADP + AMP (R00185, EC 2.7.1.20). Catalysed by adenosine kinase: ADK (113259197).
  Adenosine <=> Adenine. Adenosine + Orthophosphate <=> Adenine + alpha-D-Ribose 1-phosphate (R01561, EC 2.4.2.1). Catalysed by purine-nucleoside phosphorylase: PNP; purine-nucleoside/S-methyl-5'-thioadenosine phosphorylase / adenosine deaminase: LACC1.
  AMP <=> Adenine. AMP + Diphosphate <=> Adenine + 5-Phospho-alpha-D-ribose 1-diphosphate (R00190, EC 2.4.2.7). Catalysed by adenine phosphoribosyltransferase: APRT (113252144).
  P1,P4-Bis(5'-adenosyl)tetraphosphate <=> ATP. P1,P4-Bis(5'-adenosyl)tetraphosphate + H2O <=> ATP + AMP (R00184, EC 3.6.1.17). Catalysed by bis(5'-nucleosidyl)-tetraphosphatase: NUDT2 (113260512).
